Bile acid metabolism in Enterococcus faecium E2297
Subsystem of AGORA2 Enterococcus faecium E2297, a genome-scale metabolic model of Enterococcus faecium E2297, version 2.01. It holds 4 reactions and 3 genes.

1. Glycochenodeoxycholate hydrolysis by bile salt hydrolase (EC 3.5.1.24) (GCDCHOLBHSe)
   glycochenodeoxycholate + H2O → chenodeoxycholate + Glycine + H+  (extracellular space)
   Genes: 1138920.3.2194.peg or 1138920.3.2196.peg or 1138920.3.2519.peg

2. Glycocholate hydrolysis by bile salt hydrolase (EC 3.5.1.24) (GCHOLBHSe)
   glycocholate + H2O → Cholate + Glycine + H+  (extracellular space)
   Genes: 1138920.3.2194.peg or 1138920.3.2196.peg or 1138920.3.2519.peg

3. Taurochenodeoxycholate hydrolysis by bile salt hydrolase (EC 3.5.1.24, EC 3.5.1.74) (TCDCHOLBHSe)
   H2O + taurochenodeoxycholate → chenodeoxycholate + H+ + Taurine  (extracellular space)
   Genes: 1138920.3.2194.peg or 1138920.3.2196.peg or 1138920.3.2519.peg

4. Taurocholate hydrolysis by bile salt hydrolase (EC 3.5.1.24) (TCHOLBHSe)
   H2O + taurocholate → Cholate + H+ + Taurine  (extracellular space)
   Genes: 1138920.3.2194.peg or 1138920.3.2196.peg or 1138920.3.2519.peg

Genes: 1138920.3.2194.peg, 1138920.3.2196.peg, 1138920.3.2519.peg